One subsystem of Diaphorobacter-nitroreducens (paromita98/RECONSTRUCTION-OF-GENOME-SCALE-METABOLIC-MODEL), a genome-scale metabolic model of Diaphorobacter nitroreducens: 4 reactions and 3 genes.

reaction | equation | compartment | EC | gene rule | PMID
hydrogen-peroxide:hydrogen-peroxide oxidoreductase | 2 H2O2 => 2 H2O + O2 | cytosol | 1.11.1.6, 1.11.1.21 | NZ_CP016278_1_1169166_1170584 or NZ_CP016278_1_95096_93135 | -
methanol:hydrogen-peroxide oxidoreductase | H2O2 + Methanol => 2 H2O + Formaldehyde | cytosol | 1.11.1.6, 1.11.1.21 | NZ_CP016278_1_1169166_1170584 or NZ_CP016278_1_95096_93135 | -
Hydorogen-peroxide:hydrogen-peroxide oxidoreductase | 4 O2 + 2 3-Hydroxyanthranilate => 2 H+ + 2 H2O2 + 2 O2- + Cinnavalininate | cytosol | 1.11.1.6, 1.11.1.21 | NZ_CP016278_1_1169166_1170584 or NZ_CP016278_1_95096_93135 | -
Superoxide:superoxide oxidoreductase | 2 H+ + 2 O2- => H2O2 + O2 | cytosol | 1.15.1.1 | NZ_CP016278_1_1382917_1382339 | -

Genes: NZ_CP016278_1_1169166_1170584, NZ_CP016278_1_95096_93135, NZ_CP016278_1_1382917_1382339

Subsystem: superoxide radicals degradation